One subsystem of KBase model GCF_001586215.1, a genome-scale metabolic model of Corynebacterium simulans: 3 reactions and 1 gene.
The model file names no subsystems; reactions are grouped by the subsystem or pathway that their identifiers have in BiGG, VMH, KEGG or MetaCyc, so a group may be only a fragment of its pathway.

- 2 Geranylgeranyl diphosphate → PPi + H+ + Prephytoene diphosphate in the cytosol. Geranylgeranyl-diphosphate:geranylgeranyl-diphosphate geranylgeranyltransferase (EC 2.5.1.32, 2.5.1.99), encoded by WM42_RS09420.
- Prephytoene diphosphate → PPi + H+ + 15-cis-Phytoene in the cytosol. prephytoene diphosphate:geranylgeranyl-diphosphate geranylgeranyltransferase (EC 2.5.1.32), encoded by WM42_RS09420.
- Prephytoene diphosphate → PPi + H+ + Phytoene in the cytosol. prephytoene diphosphate:geranylgeranyl-diphosphate geranylgeranyltransferase (EC 2.5.1.32), encoded by WM42_RS09420.

Subsystem: Carotenoid biosynthesis